One subsystem of Path2Models BMID000000142381, a genome-scale metabolic model of Rhizobium tropici CIAT 899: 3 reactions and 6 genes.
The model assigns no subsystems; reactions are grouped by the KEGG pathway of their KEGG reaction, so a group may be only a fragment of its pathway. Arrows are two-way because the pipeline did not curate directions.

- H2O + perillyl aldehyde + NAD(+) ⇌ 2 H(+) + NADH(2-) + perillate in the intracellular. Aldehyde:NAD+ oxidoreductase (EC 1.2.1.3), encoded by RTCIAT899_CH13360 or RTCIAT899_PC04450 or RTCIAT899_PC08335.
- 3-Hydroxy-2,6-dimethyl-5-methylene-heptanoyl-CoA ⇌ trans-2-Methyl-5-isopropylhexa-2,5-dienoyl-CoA + H2O in the intracellular. trans-2-Methyl-5-isopropylhexa-2,5-dienoyl-CoA hydro-lyase (EC 4.2.1.17), encoded by RTCIAT899_CH02205 or RTCIAT899_CH03060 or RTCIAT899_CH03130.
- 3-Hydroxy-2,6-dimethyl-5-methylene-heptanoyl-CoA ⇌ cis-2-Methyl-5-isopropylhexa-2,5-dienoyl-CoA + H2O in the intracellular. cis-2-Methyl-5-isopropylhexa-2,5-dienoyl-CoA hydro-lyase (EC 4.2.1.17), encoded by RTCIAT899_CH02205 or RTCIAT899_CH03060 or RTCIAT899_CH03130.

Subsystem: Limonene and pinene degradation